One subsystem of 471189.9 (emmamglass/ProbioticsAndWomensHealth), a genome-scale metabolic model of Gordonibacter pamelaeae: 3 reactions and 1 gene.
The model file names no subsystems; reactions are grouped by the subsystem or pathway that their identifiers have in BiGG, VMH, KEGG or MetaCyc, so a group may be only a fragment of its pathway.
Identifiers like gpa:GPA_04320 are KEGG genes, often of other species, which seem to stand in for this genome's matching genes.

1. 4-Methylbenzyl alcohol:NAD+ oxidoreductase, EC 1.1.1.90
   4-Tolylcarbinol + NAD ⇌ p-Tolualdehyde + NADH + H+  (cytosol)
   Genes: gpa:GPA_04320

2. rxn03650, EC 1.1.1.90
   2-Methylbenzyl alcohol + NAD ⇌ o-Tolualdehyde + NADH + H+  (cytosol)
   Genes: gpa:GPA_04320

3. Benzyl alcohol dehydrogenase, EC 1.1.1.90
   3-methylbenzylalcohol + NAD ⇌ m-Tolualdehyde + NADH + H+  (cytosol)
   Genes: gpa:GPA_04320

Subsystem: Xylene degradation